Folate Metabolism in an organism or community that the file does not name
Subsystem of JB_bin_30_pep (JianfengLiu1/Biohydrogen_GEMs_iMeta), a genome-scale metabolic model of an organism or community that the file does not name. It holds 12 reactions and 11 genes.
The model file names no subsystems; reactions are grouped by the subsystem or pathway that their identifiers have in BiGG, VMH, KEGG or MetaCyc, so a group may be only a fragment of its pathway.

1. Alkaline phosphatase  Dihydroneopterin, EC 3.1.3.1
   2-Amino-4-hydroxy-6-(erythro-1,2,3-trihydroxypropyl)dihydropteridine triphosphate + 3 H2O → Dihydroneopterin + 2 H+ + 3 Phosphate  (cytosol)
   Genes: JB_bin_30_GM001082

2. Folate reductase, EC 1.5.1.3
   Folate + Nicotinamide adenine dinucleotide phosphate - reduced + H+ → 7,8-Dihydrofolate + Nicotinamide adenine dinucleotide phosphate  (cytosol)
   Genes: JB_bin_30_GM000526

3. 2-amino-4-hydroxy-6-hydroxymethyldihydropteridine diphosphokinase
   2 Amino 4 hydroxy 6 hydroxymethyl 7 8 dihydropteridine + ATP → 2 Amino 4 hydroxy 6 hydroxymethyl 7 8 dihydropteridine diphosphate + AMP + H+  (cytosol)

4. Dihydropteroate synthase, EC 2.5.1.15
   2 Amino 4 hydroxy 6 hydroxymethyl 7 8 dihydropteridine diphosphate + 4-Aminobenzoate → Dihydropteroate + Diphosphate  (cytosol)
   Genes: JB_bin_30_GM001714

5. Aminomethyltransferase, EC 2.1.2.10
   5-Formyltetrahydrofolate + H+ → H2O + 5,10-Methenyltetrahydrofolate  (cytosol)

6. Methenyltetrahydrofolate cyclohydrolase, EC 1.5.1.15, 3.5.4.9
   H2O + 5,10-Methenyltetrahydrofolate ⇌ 10-Formyltetrahydrofolate + H+  (cytosol)
   Genes: JB_bin_30_GM000463 or JB_bin_30_GM000980

7. Formyltetrahydrofolate deformylase, EC 3.5.1.10
   10-Formyltetrahydrofolate + H2O → Formate + H+ + 5,6,7,8-Tetrahydrofolate  (cytosol)
   Genes: JB_bin_30_GM000863

8. Formate-tetrahydrofolate ligase, EC 6.3.4.3
   ATP + Formate + 5,6,7,8-Tetrahydrofolate → 10-Formyltetrahydrofolate + ADP + Phosphate  (cytosol)
   Genes: JB_bin_30_GM000463 or JB_bin_30_GM000980

9. Glycine Cleavage System, EC 1.4.4.2, 1.8.1.4, 2.1.2.10
   Glycine + Nicotinamide adenine dinucleotide + 5,6,7,8-Tetrahydrofolate → CO2 + 5,10-Methylenetetrahydrofolate + Nicotinamide adenine dinucleotide - reduced + Ammonium  (cytosol)
   Genes: JB_bin_30_GM000094 or (JB_bin_30_GM000650 and JB_bin_30_GM000776)

10. Methylenetetrahydrofolate dehydrogenase (NADP), EC 1.5.1.5
   5,10-Methylenetetrahydrofolate + Nicotinamide adenine dinucleotide phosphate ⇌ 5,10-Methenyltetrahydrofolate + Nicotinamide adenine dinucleotide phosphate - reduced  (cytosol)
   Genes: JB_bin_30_GM000463

11. Tetrahydrofolate aminomethyltransferase, EC 2.1.2.10
   H2O + 5,10-Methenyltetrahydrofolate → 5-Formyltetrahydrofolate + H+  (cytosol)
   Genes: JB_bin_30_GM001282

12. 5 10 methylenetetrahydrofolatereductase  NADPH, EC 1.5.1.20
   2 H+ + 5,10-Methylenetetrahydrofolate + Nicotinamide adenine dinucleotide phosphate - reduced → 5-Methyltetrahydrofolate + Nicotinamide adenine dinucleotide phosphate  (cytosol)
   Genes: JB_bin_30_GM000362